Organism: Bos taurus
Category: Metabolite Pathway / Metabolic
Propagated by homology from SMP0021941

Summary
A triglyceride (TG, triacylglycerol, TAG, or triacylglyceride) is an ester derived from glycerol and three fatty acids. Triglycerides are the main constituents of body fat in humans and other animals, as well as vegetable fat. They are also present in the blood to enable the bidirectional transference of adipose fat and blood glucose from the liver, and are a major component of human skin oils (Wikipedia). De novo biosynthesis of triglycerides is also known as the phosphatidic acid pathway, and it is mainly associated with the liver and adipose tissue. All membrane-localized enzymes are coloured dark green in the image. First, dihydroxyacetone phosphate (or glycerone phosphate) from glycolysis is used by the cytosolic enzyme glycerol-3-phosphate dehydrogenase [NAD(+)] to synthesize sn-glycerol 3-phosphate. Second, the mitochondrial outer membrane enzyme glycerol-3-phosphate acyltransferase esterifies an acyl-group to the sn-1 position of sn-glycerol 3-phosphate to form 1-acyl-sn-glycerol 3-phosphate (lysophosphatidic acid or LPA). The next three steps are localized to the endoplasmic reticulum membrane. The enzyme 1-acyl-sn-glycerol-3-phosphate acyltransferase converts LPA into phosphatidic acid (1,2-diacyl-sn-glycerol 3-phosphate) by esterifying an acyl-group to the sn-2 position of the glycerol backbone. Next, magnesium-dependent phosphatidate phosphatase catalyzes the conversion of phosphatidic acid into diacylglycerol. Last, the enzyme diacylglycerol O-acyltransferase synthesizes triacylglycerol from diacylglycerol and a fatty acyl-CoA.

Steps
1. NADH + Dihydroxyacetone phosphate + Hydrogen Ion => NAD + Glycerol 3-phosphate; enzyme: Glycerol-3-phosphate dehydrogenase [NAD(+)], cytoplasmic (GPD1)
2. Glycerol 3-phosphate + cis-Vaccenoyl-CoA => Coenzyme A + LPA(18:1(11Z)/0:0); enzyme: Dihydroxyacetone phosphate acyltransferase (GNPAT)
3. Transport: LPA(18:1(11Z)/0:0) [Mitochondrial Outer Membrane] => LPA(18:1(11Z)/0:0) [Endoplasmic Reticulum Membrane]
4. gamma-Linolenoyl-CoA + LPA(18:1(11Z)/0:0) => Coenzyme A + PA(18:1(11Z)/18:3(6Z,9Z,12Z)); enzyme: 1-acyl-sn-glycerol-3-phosphate acyltransferase alpha (AGPAT1)
5. PA(18:1(11Z)/18:3(6Z,9Z,12Z)) + Water => DG(18:1(11Z)/18:3(6Z,9Z,12Z)/0:0) + Phosphate; enzyme: Lipin 1 (LPIN1)
6. Gondoyl-CoA + DG(18:1(11Z)/18:3(6Z,9Z,12Z)/0:0) => Coenzyme A + TG(18:1(11Z)/18:3(6Z,9Z,12Z)/20:1(11Z)); enzyme: Diacylglycerol O-acyltransferase 1 (DGAT1)

Linked pathways
Glycolysis via Dihydroxyacetone phosphate

Proteins
Glycerol-3-phosphate dehydrogenase [NAD(+)], cytoplasmic (GPD1, Q5EA88); Dihydroxyacetone phosphate acyltransferase (GNPAT, A4IF87); Lipin 1 (LPIN1, E1BPE8); Diacylglycerol O-acyltransferase 1 (DGAT1, Q8MK44); 1-acyl-sn-glycerol-3-phosphate acyltransferase alpha (AGPAT1, Q95JH2)

Metabolites
Coenzyme A; DG(18:1(11Z)/18:3(6Z,9Z,12Z)/0:0); Dihydroxyacetone phosphate; Glycerol 3-phosphate; Gondoyl-CoA; Hydrogen Ion; LPA(18:1(11Z)/0:0); NAD; NADH; PA(18:1(11Z)/18:3(6Z,9Z,12Z)); Phosphate; TG(18:1(11Z)/18:3(6Z,9Z,12Z)/20:1(11Z)); Water; cis-Vaccenoyl-CoA; gamma-Linolenoyl-CoA

References
PMID 8944226, PMID 16305752, PMID 11860120, PMID 19393038, PMID 11827942, PMID 12077321

Pathway: De Novo Triacylglycerol Biosynthesis TG(18:1(11Z)/18:3(6Z,9Z,12Z)/20:1(11Z)) (SMP0074919, PW075935)